Taurine and hypotaurine metabolism in Helicobacter pylori UM066
Subsystem of 1321940.5 (emmamglass/PATHGENN), a genome-scale metabolic model of Helicobacter pylori UM066. It holds 3 reactions and 3 genes.
The model file names no subsystems; reactions are grouped by the subsystem or pathway that their identifiers have in BiGG, VMH, KEGG or MetaCyc, so a group may be only a fragment of its pathway.
Gene identifiers with a prefix, such as hpyu:K751_02920, appear to be sequence matches in KEGG and can belong to other species.

1. Acetyl-Coa:Phosphate Acetyltransferase, EC 2.3.1.8
   Phosphate + Acetyl-CoA <-> CoA + Acetylphosphate  (cytosol)
   Genes: hpyu:K751_02920

2. Acetate Kinase (Ec:2.7.2.1), EC 2.7.2.15
   ATP + Acetate <-> ADP + Acetylphosphate  (cytosol)
   Genes: hpyu:K751_02925

3. (5-L-Glutamyl)-Peptide:Taurine 5-Glutamyltransferase, EC 2.3.2.2
   Taurine + (5-L-Glutamyl)-peptide <-> 5-Glutamyl-taurine + Peptide  (cytosol)
   Genes: hpyu:K751_02045

Genes: hpyu:K751_02920, hpyu:K751_02925, hpyu:K751_02045